Automatically generated from KEGG database (eljungqvist/eciGEL): Glutathione metabolism
Organism: an organism or community that the file does not name
4 reactions and 6 genes.

1. glutathione:NADP+ oxidoreductase (R00115), EC 1.8.1.7
   NADP+ + 2 Glutathione <=> NADPH + H+ + Glutathione disulfide  (cytosol)
   Genes: IB49_15580
   Note: Included by getKEGGModelForOrganism (using HMMs)

2. 5-oxo-L-proline amidohydrolase (ATP-hydrolysing) (R00251), EC 3.5.2.9
   2 H2O + ATP + 5-Oxoproline => ADP + Orthophosphate + L-Glutamate + H+  (cytosol)
   Genes: IB49_17855 or IB49_17860
   Note: Included by getKEGGModelForOrganism (using HMMs)

3. L-cysteinylglycine dipeptidase (R00899), EC 3.4.11.1, 3.4.11.2, 3.4.11.23, 3.4.13.-
   H2O + Cys-Gly <=> Glycine + L-Cysteine  (cytosol)
   Genes: IB49_06830
   Note: Included by getKEGGModelForOrganism (using HMMs)

4. S-adenosylmethioninamine:cadaverine 3-aminopropyltransferase (R08359), EC 2.5.1.16
   S-Adenosylmethioninamine + Cadaverine <=> H+ + 5'-Methylthioadenosine + Aminopropylcadaverine  (cytosol)
   Genes: IB49_09580 or IB49_00660
   Note: Included by getKEGGModelForOrganism (using HMMs)